# Cardiolipin Biosynthesis CL(13:0/14:0/i-22:0/i-22:0) (SMP0666551)

Organism: Rattus norvegicus
Category: Metabolite Pathway / Metabolic
Propagated by homology from SMP0225864

## Summary
Cardiolipin (CL) is an important component of the inner mitochondrial membrane where it constitutes about 20% of the total lipid composition. It is essential for the optimal function of numerous enzymes that are involved in mitochondrial energy metabolism (Wikipedia). Cardiolipin biosynthesis occurs mainly in the mitochondria, but there also exists an alternative synthesis route for CDP-diacylglycerol that takes place in the endoplasmic reticulum. This second route may supplement this pathway. All membrane-localized enzymes are coloured dark green in the image. First, dihydroxyacetone phosphate (or glycerone phosphate) from glycolysis is used by the cytosolic enzyme glycerol-3-phosphate dehydrogenase [NAD(+)] to synthesize sn-glycerol 3-phosphate. Second, the mitochondrial outer membrane enzyme glycerol-3-phosphate acyltransferase esterifies an acyl-group to the sn-1 position of sn-glycerol 3-phosphate to form 1-acyl-sn-glycerol 3-phosphate (lysophosphatidic acid or LPA). Third, the enzyme 1-acyl-sn-glycerol-3-phosphate acyltransferase converts LPA into phosphatidic acid (PA or 1,2-diacyl-sn-glycerol 3-phosphate) by esterifying an acyl-group to the sn-2 position of the glycerol backbone. PA is then transferred to the inner mitochondrial membrane to continue cardiolipin synthesis. Fourth, magnesium-dependent phosphatidate cytidylyltransferase catalyzes the conversion of PA into CDP-diacylglycerol. Fifth, CDP-diacylglycerol--glycerol-3-phosphate 3-phosphatidyltransferase synthesizes phosphatidylglycerophosphate (PGP). Sixth, phosphatidylglycerophosphatase and protein-tyrosine phosphatase dephosphorylates PGP to form phosphatidylglycerol (PG). Last, cardiolipin synthase catalyzes the synthesis of cardiolipin by transferring a phosphatidyl group from a second CDP-diacylglycerol to PG. It requires a divalent metal cation cofactor.

## References
PMID 15057822, PMID 22673903, PMID 15489334, PMID 15632090